One subsystem of P2_A1 (Mvgnu/glyclact), a genome-scale metabolic model of an organism or community that the file does not name: 3 reactions and 1 gene.
The model file names no subsystems; reactions are grouped by the subsystem or pathway that their identifiers have in BiGG, VMH, KEGG or MetaCyc, so a group may be only a fragment of its pathway.

1. Quinate dehydrogenase  pyrroloquinoline quinone, EC 1.1.5.8, 1.1.99.25
   Pyrroloquinoline-quinone + Quinate <=> 3-Dehydroquinate + Reduced pyrroloquinoline-quinone  (cytosol)
   Genes: JBDKMCIM_02478

2. QSDH
   Pyrroloquinoline-quinone + Shikimate <=> 3-Dehydroshikimate + Reduced pyrroloquinoline-quinone  (cytosol)
   Genes: JBDKMCIM_02478

3. SKDH_1
   3-Dehydroshikimate + H+ + NADH => NAD+ + Shikimate  (cytosol)

Subsystem: Phenylalanine, tyrosine and tryptophan biosynthesis